Reduced_model_CF_ZeLa_P2_Bio147 (LewisLabUCSD/iCHO3K): GLYCOLYSIS/GLUCONEOGENESIS
Organism: an organism or community that the file does not name
41 reactions and 87 genes.

1. alcohol dehydrogenase, reversible rxn (ethanol -> acetaldehyde) (ALCD2if)
   nicotinamide adenine dinucleotide + ethanol → proton + nicotinamide adenine dinucleotide - reduced + acetaldehyde  (cytosol)
   Genes: LOC100756617 or Adh7 or LOC100760081 or LOC100767061 or LOC100767633 or Adh5 or LOC100773005 or LOC100766767

2. aldehyde dehydrogenase (acetaldehyde, NAD) (ALDD2x), EC 1.2.1.3, 1.2.1.5
   h2o + nicotinamide adenine dinucleotide + acetaldehyde → 2 proton + nicotinamide adenine dinucleotide - reduced + acetate  (cytosol)
   Genes: LOC100755596 or LOC100757371 or Aldh3b2 or Aldh7a1 or LOC100757658 or Aldh9a1 or LOC100756470 or LOC100761706 or Aldh1a2 or Aldh1a3 or LOC100768367 or LOC100768654 or Aldh16a1

3. acetyl-CoA synthetase (ACS), EC 6.2.1.1
   atp c10h12n5o13p3 + acetate + coenzyme a → amp c10h12n5o7p + diphosphate + acetyl-coa  (cytosol)
   Genes: Acss2

4. aldehyde dehydrogenase (acetaldehyde, NADP) (ALDD2y), EC 1.2.1.-, 1.2.1.4, 1.2.1.5
   h2o + nicotinamide adenine dinucleotide phosphate + acetaldehyde → 2 proton + acetate + nicotinamide adenine dinucleotide phosphate - reduced  (cytosol)
   Genes: Aldh1a2 or LOC100757371 or Aldh3b2 or LOC100756470 or Aldh16a1

5. aldehyde dehydrogenase (acetylaldehyde, NAD), mitochondrial (ALDD2xm), EC 1.2.1.3, 1.2.1.5
   h2o + nicotinamide adenine dinucleotide + acetaldehyde → 2 proton + nicotinamide adenine dinucleotide - reduced + acetate  (mitochondrion)
   Genes: Aldh1b1 or Aldh2

6. catalase A, peroxisomal (ethanol) (CAT2p), EC 1.11.1.6
   hydrogen peroxide + ethanol → 2 h2o + acetaldehyde  (peroxisome)
   Genes: Cat

7. hexokinase (D-glucose:ATP) (HEX1), EC 2.7.1.1, 2.7.1.2
   atp c10h12n5o13p3 + d-glucose → proton + adp c10h12n5o10p2 + d-glucose 6-phosphate  (cytosol)
   Genes: Gck or Hk1 or Hk2 or Hk3 or Hkdc1

8. Alpha-D-Glucose 6-Phosphate Ketol-Isomerase (HMR_7748)
   beta-d-glucose-6-phosphate ⇌ d-glucose 6-phosphate  (cytosol)
   Genes: Gpi

9. glucose-6-phosphate isomerase (PGI), EC 5.3.1.9
   d-glucose 6-phosphate ⇌ d-fructose 6-phosphate  (cytosol)
   Genes: Gpi

10. Beta-D-Glucose 6-Phosphate Ketol-Isomerase (HMR_7749)
   beta-d-glucose-6-phosphate ⇌ d-fructose 6-phosphate  (cytosol)
   Genes: Gpi

11. phosphofructokinase (PFK), EC 2.7.1.11
   atp c10h12n5o13p3 + d-fructose 6-phosphate → proton + adp c10h12n5o10p2 + d-fructose 1,6-bisphosphate  (cytosol)
   Genes: Pfkp or Pfkl or Pfkm or (Pfkp and Pfkl) or (Pfkp and Pfkm) or (Pfkm and Pfkl)

12. fructose-bisphosphate aldolase (FBA), EC 4.1.2.13
   d-fructose 1,6-bisphosphate ⇌ dihydroxyacetone phosphate + glyceraldehyde 3-phosphate  (cytosol)
   Genes: Aldoa or Aldoc or Aldob or LOC100753853

13. triose-phosphate isomerase (TPI), EC 5.3.1.1
   dihydroxyacetone phosphate ⇌ glyceraldehyde 3-phosphate  (cytosol)
   Genes: Tpi1

14. glyceraldehyde-3-phosphate dehydrogenase (GAPD), EC 1.2.1.12, 1.2.1.59
   nicotinamide adenine dinucleotide + phosphate + glyceraldehyde 3-phosphate ⇌ proton + nicotinamide adenine dinucleotide - reduced + 3-phospho-d-glyceroyl phosphate  (cytosol)
   Genes: Gapdh or Gapdhs or LOC100759100

15. acylphosphatase (ACYP), EC 3.6.1.7
   h2o + 3-phospho-d-glyceroyl phosphate → proton + phosphate + 3-phospho-d-glycerate  (cytosol)
   Genes: Acyp2 or Acyp1

16. phosphoglycerate kinase (PGK), EC 2.7.2.3
   atp c10h12n5o13p3 + 3-phospho-d-glycerate ⇌ adp c10h12n5o10p2 + 3-phospho-d-glyceroyl phosphate  (cytosol)
   Genes: Pgk1 or Pgk2 or LOC113836728

17. Diphosphoglyceromutase (DPGM), EC 5.4.2.4
   3-phospho-d-glyceroyl phosphate ⇌ proton + 2 3 disphospho d glycerate c3h3o10p2  (cytosol)
   Genes: Pgam1 or LOC100770062 or Pgam2 or Bpgm

18. 2,3-bisphosphoglycerate 3-phosphatase (BPGP)
   h2o + 2 3 disphospho d glycerate c3h3o10p2 → phosphate + d-glycerate 2-phosphate  (cytosol)
   Genes: Minpp1

19. enolase (ENO), EC 4.2.1.11
   d-glycerate 2-phosphate ⇌ h2o + phosphoenolpyruvate  (cytosol)
   Genes: LOC100750346 or Eno3 or LOC100752856 or Eno2 or LOC100766078 or Eno4 or LOC113830659

20. pyruvate kinase (PYK), EC 2.7.1.40
   proton + adp c10h12n5o10p2 + phosphoenolpyruvate → atp c10h12n5o13p3 + pyruvate  (cytosol)
   Genes: Pklr or Pkm or LOC100774420

21. L-lactate dehydrogenase (LDH_L), EC 1.1.1.27
   nicotinamide adenine dinucleotide + (s)-lactate ⇌ proton + nicotinamide adenine dinucleotide - reduced + pyruvate  (cytosol)
   Genes: Ldha or LOC100751672 or Ldhb or LOC100770821 or LOC100764142

22. GTP:pyruvate O2-phosphotransferase Purine metabolism EC:2.7.1.40 (r0122)
   proton + gdp c10h12n5o11p2 + phosphoenolpyruvate → pyruvate + gtp c10h12n5o14p3  (cytosol)
   Genes: Pklr or Pkm or LOC100774420

23. CTP:pyruvate O2-phosphotransferase EC:2.7.1.40 (r0153)
   proton + phosphoenolpyruvate + cdp c9h12n3o11p2 → pyruvate + ctp c9h12n3o14p3  (cytosol)
   Genes: Pklr or Pkm or LOC100774420

24. Pyruvate kinase(2) (r0165)
   proton + udp c9h11n2o12p2 + phosphoenolpyruvate → pyruvate + Uridine 5'-triphosphate  (cytosol)
   Genes: Pklr or Pkm or LOC100774420

25. Pyruvate kinase (dATP) (r0280), EC 2.7.1.40
   proton + phosphoenolpyruvate + dadp c10h12n5o9p2 → pyruvate + datp c10h12n5o12p3  (cytosol)
   Genes: Pklr or Pkm or LOC100774420

26. Glycolysis / Glyconeogenesis EC:2.7.1.1 (r0355), EC 2.7.1.2
   d-glucose + datp c10h12n5o12p3 → proton + d-glucose 6-phosphate + dadp c10h12n5o9p2  (cytosol)
   Genes: Gck or Hk1 or Hk2 or Hk3 or Hkdc1

27. phosphoglucomutase (PGMT), EC 5.4.2.2, 5.4.2.5, 5.4.2.8
   d-glucose 1-phosphate ⇌ d-glucose 6-phosphate  (cytosol)
   Genes: Pgm1 or Pgm2 or Pgm5

28. Pyruvate kinase (dGTP) (r0413)
   proton + phosphoenolpyruvate + dgdp c10h12n5o10p2 → pyruvate + dgtp c10h12n5o13p3  (cytosol)
   Genes: Pklr or Pkm or LOC100774420

29. phosphoglycerate mutase (PGM), EC 5.4.2.1, 5.4.2.11, 5.4.2.12
   d-glycerate 2-phosphate ⇌ 3-phospho-d-glycerate  (cytosol)
   Genes: Pgam1 or LOC100770062 or Pgam2 or Bpgm

30. Diphosphoglycerate phosphatase (DPGase)
   h2o + 2 3 disphospho d glycerate c3h3o10p2 → phosphate + 3-phospho-d-glycerate  (cytosol)
   Genes: Pgam1 or LOC100770062 or Pgam2 or Bpgm

31. Pyruvate dehydrogenase (PDHm), EC 1.2.1, 1.2.1.51, 1.2.4.1
   pyruvate + coenzyme a + nicotinamide adenine dinucleotide → acetyl-coa + nicotinamide adenine dinucleotide - reduced + co2  (mitochondrion)
   Genes: Dlat and (Dld or LOC113833384) and Pdhx and (Pdha1 or LOC100772790) and Pdhb

32. Phosphoenolpyruvate carboxykinase (GTP) (PEPCKm), EC 4.1.1.32
   oxaloacetate + gtp c10h12n5o14p3 → co2 + gdp c10h12n5o11p2 + phosphoenolpyruvate  (mitochondrion)
   Genes: Pck2 or Pck1

33. (S)-Lactate:NAD+ oxidoreductase Glycolysis / Gluconeogenesis / Pyruvate metabolism EC:1.1.1.27 (r0173)
   nicotinamide adenine dinucleotide + (s)-lactate ⇌ pyruvate + proton + nicotinamide adenine dinucleotide - reduced  (peroxisome)
   Genes: Ldha or Ldhb or LOC100770821 or LOC100764142

34. glycerol-3-phosphate dehydrogenase (NAD), peroxisome (r0202), EC 1.1.1.8, 1.1.1.94
   nicotinamide adenine dinucleotide + glycerol 3-phosphate ⇌ proton + nicotinamide adenine dinucleotide - reduced + dihydroxyacetone phosphate  (peroxisome)
   Genes: Gpd1 or LOC100768514 or Gpd1l

35. Glycolysis / Glyconeogenesis EC:2.7.1.1 (r0354)
   d-glucose + itp c10h11n4o14p3 → proton + d-glucose 6-phosphate + idp c10h11n4o11p2  (cytosol)
   Genes: Gck or Hk1 or Hk2 or Hk3 or Hkdc1

36. D-Glucose 1-Epimerase (GALM2)
   d-glucose ⇌ beta-d-glucose  (cytosol)
   Genes: Galm

37. Hexokinase (Beta D-glucose:ATP) (HEX2)
   atp c10h12n5o13p3 + beta-d-glucose → proton + adp c10h12n5o10p2 + beta-d-glucose-6-phosphate  (cytosol)
   Genes: Gck or Hk1 or Hk2 or Hk3 or Hkdc1

38. ADP:D-Glucose 6-Phosphotransferase (HMR_7747)
   adp c10h12n5o10p2 + beta-d-glucose → amp c10h12n5o7p + proton + beta-d-glucose-6-phosphate  (cytosol)
   Genes: Adpgk

39. ADP-dependent glucokinase (Adpgk)
   adp c10h12n5o10p2 + d-glucose → proton + amp c10h12n5o7p + d-glucose 6-phosphate  (endoplasmic reticulum)
   Genes: Adpgk

40. glucose-6-phosphate phosphatase, edoplasmic reticular (G6PPer), EC 3.1.3.58, 3.1.3.9
   h2o + d-glucose 6-phosphate → d-glucose + phosphate  (endoplasmic reticulum)
   Genes: G6pc2 or G6pc1 or G6pc3

41. Carbamoyl phosphate phosphotransferase, endoplasmic reticulum (CBPPer)
   proton + d-glucose + carbamoyl phosphate → co2 + d-glucose 6-phosphate + ammonium  (endoplasmic reticulum)
   Genes: G6pc1 or G6pc2 or G6pc3

Genes: Minpp1, Acss2, Acyp2, Acyp1, Adpgk, LOC100756617, Adh7, LOC100760081, LOC100767061, LOC100767633, Adh5, LOC100773005, LOC100766767, LOC100755596, LOC100757371, Aldh3b2, Aldh7a1, LOC100757658, Aldh9a1, LOC100756470, LOC100761706, Aldh1a2, Aldh1a3, LOC100768367, LOC100768654, Aldh16a1, Aldh1b1, Aldh2, Cat, G6pc1, G6pc2, G6pc3, Pgam1, LOC100770062, Pgam2, Bpgm, LOC100750346, Eno3, LOC100752856, Eno2, LOC100766078, Eno4, LOC113830659, Aldoa, Aldoc, Aldob, LOC100753853, Gapdh, Gapdhs, LOC100759100, Gck, Hk1, Hk2, Hk3, Hkdc1, Gpi, Ldha, LOC100751672, Ldhb, LOC100770821, LOC100764142, Dlat, Dld, LOC113833384, Pdhx, Pdha1, LOC100772790, Pdhb, Pck2, Pck1, Pfkp, Pfkl, Pfkm, Pgk1, Pgk2, LOC113836728, Pgm1, Pgm2, Pgm5, Pklr, Pkm, LOC100774420, Gpd1, LOC100768514, Gpd1l, Tpi1, Galm